AGORA2 Streptococcus pneumoniae INV104: Glutathione metabolism
Organism: Streptococcus pneumoniae INV104
5 reactions and 3 genes.

1. Alanyl Aminopeptidase (Cys-Gly), EC 3.4.11.1, 3.4.11.2, 3.4.11.23, 3.4.13.-, 3.4.13.18
   L-cysteinylglycine + H2O → L-cysteine + Glycine  (cytosol)
   Genes: INV104_RS05430 or INV104_RS00945
   Rhea 28786; KEGG R00899; MetaNetX MNXR95828

2. Gamma-Glutamylcysteine Synthetase, EC 6.3.2.2
   ATP + L-cysteine + L-glutamate → ADP + gamma-L-Glutamyl-L-cysteine + H+ + phosphate  (cytosol)
   Rhea 13288; KEGG R00894; MetaNetX MNXR100074

3. Glutathione Synthetase, EC 6.3.2.3
   ATP + gamma-L-Glutamyl-L-cysteine + Glycine → ADP + Reduced glutathione + H+ + phosphate  (cytosol)
   Rhea 13560; KEGG R00497; MetaNetX MNXR100450

4. glutathione disulfide reductase, EC 1.8.1.7
   2 Reduced glutathione + NADP+ ⇌ Oxidized glutathione + H+ + NADPH  (cytosol)
   Genes: INV104_RS03820
   MetaNetX MNXR2826

5. Gamma-glutamyltransferase, EC 2.3.2.2
   L-cysteinylglycine + L-glutamate → Reduced glutathione + H2O  (cytosol)
   MetaNetX MNXR31648

Genes: INV104_RS05430, INV104_RS00945, INV104_RS03820